wProt1 (hongzhonglu/digital_cell_course): Riboflavin metabolism
Organism: Saccharomyces cerevisiae S288C
12 reactions and 12 genes.
The model file names no subsystems; reactions are grouped by the subsystem or pathway that their identifiers have in BiGG, VMH, KEGG or MetaCyc, so a group may be only a fragment of its pathway.

1. 3,4-dihydroxy-2-butanone-4-phosphate synthase (No1) (r_0038No1)
   D-ribulose 5-phosphate + 3.96825e-05 prot_Q99258 → 2-hydroxy-3-oxobutyl phosphate + formate + H+  (cytoplasm)
   Genes: RIB3

2. riboflavin synthase (No1) (r_0967No1)
   2-hydroxy-3-oxobutyl phosphate + 5-amino-6-(D-ribitylamino)uracil + 1.2025e-05 prot_P50861 → 6,7-dimethyl-8-(1-D-ribityl)lumazine + 2 H2O + phosphate  (cytoplasm)
   Genes: RIB4

3. riboflavin synthase (No1) (r_0968No1)
   2 6,7-dimethyl-8-(1-D-ribityl)lumazine + 0.0205761 prot_P38145 → 5-amino-6-(D-ribitylamino)uracil + riboflavin  (cytoplasm)
   Genes: RIB5

4. riboflavin kinase (No1) (r_0965No1)
   ATP + riboflavin + 0.00277778 prot_Q03778 → ADP + FMN + H+  (cytoplasm)
   Genes: FMN1

5. FMN adenylyltransferase (No1) (r_0440No1)
   ATP + FMN + H+ + 0.33548 prot_P38913 → diphosphate + FAD  (cytoplasm)
   Genes: FAD1

6. acid phosphatase (secreted) (arm) (arm_r_0116)
   FMN + H2O → pmet_r_0116  (extracellular)
   Genes: PHO5 or PHO11 or PHO3 or PHO12

7. GTP cyclohydrolase II (No1) (r_0525No1)
   GTP + 3 H2O + 6.43004e-07 prot_P38066 → 2,5-diamino-4-hydroxy-6-(5-phosphoribosylamino)pyrimidine + diphosphate + formate + 2 H+  (cytoplasm)
   Genes: RIB1

8. 2,5-diamino-6-ribosylamino-4(3H)-pyrimidinone 5'-phosphate reductase (NADPH) (No1) (r_0015No1)
   2,5-diamino-4-hydroxy-6-(5-phosphoribosylamino)pyrimidine + H+ + NADPH + 0.416667 prot_P33312 → 2,5-diamino-6-(5-phosphono)ribitylamino-4(3H)-pyrimidinone + NADP(+)  (cytoplasm)
   Genes: RIB7

9. 2,5-diamino-6-ribitylamino-4(3H)-pyrimidinone 5'-phosphate deaminase (No1) (r_0014No1)
   2,5-diamino-6-(5-phosphono)ribitylamino-4(3H)-pyrimidinone + H+ + H2O + 0.00280584 prot_Q12362 → 5-amino-6-(5-phosphoribitylamino)uracil + ammonium  (cytoplasm)
   Genes: RIB2

10. riboflavin kinase (No1) (r_0966No1)
   ATP [mitochondrion] + riboflavin [mitochondrion] + 0.00277778 prot_Q03778 [cytoplasm] → ADP [mitochondrion] + FMN [mitochondrion] + H+ [mitochondrion]
   Genes: FMN1

11. thiamin diphosphatase (No1) (r_1032No1)
   2 H2O [extracellular] + TDP [extracellular] + 4.02576e-06 prot_P24031 [cytoplasm] → H+ [extracellular] + 2 phosphate [extracellular] + thiamine [extracellular]
   Genes: PHO3

12. thiamin phosphatase (No1) (r_1033No1)
   H2O [extracellular] + TMP [extracellular] + 2.98994e-07 prot_P24031 [cytoplasm] → phosphate [extracellular] + thiamine [extracellular]
   Genes: PHO3